One subsystem of Generic genome-scale metabolic model of Homo sapiens (QuantitativeBiology/ai-hackathon-humangem), a genome-scale metabolic model of Homo sapiens: 57 reactions and 15 genes.

reaction | equation | compartment | EC | gene rule | PMID
medium-chain acyl-CoA dehydrogenase (docosanoyl-CoA) | docosanoyl-CoA + FAD -> (2E)-docosenoyl-CoA + FADH2 | mitochondria | 1.3.8.7, 1.3.8.8, 1.3.8.9, 1.3.99.- | ACADVL or ACADL or ACAD9 or ACAD11 | 21237683
hydroxyacyl-CoA dehydrogenase trifunctional multienzyme complex ((2E)-docosenoyl-CoA) | (2E)-docosenoyl-CoA + H2O -> 3-hydroxydocosanoyl-CoA | mitochondria | 4.2.1.17 | HADHA | -
3-hydroxyacyl-CoA dehydrogenase (3-hydroxydocosanoyl-CoA) | 3-hydroxydocosanoyl-CoA + NAD+ -> 3-oxodocosanoyl-CoA + H+ + NADH | mitochondria | 1.1.1.35, 1.1.1.211 | HSD17B10 and HADHA and HADH | -
acetyl-CoA C-acyltransferase (3-oxodocosanoyl-CoA) | 3-oxodocosanoyl-CoA + CoA -> acetyl-CoA + eicosanoyl-CoA | mitochondria | 2.3.1.16, 1.1.1.211 | HADHA and HADHB and ACAA2 | -
medium-chain acyl-CoA dehydrogenase (eicosanoyl-CoA) | eicosanoyl-CoA + FAD -> (2E)-eicosenoyl-CoA + FADH2 | mitochondria | 1.3.8.7, 1.3.8.8, 1.3.8.9, 1.3.99.- | ACADVL or ACADL or ACAD9 or ACAD11 | 21237683
hydroxyacyl-CoA dehydrogenase trifunctional multienzyme complex ((2E)-eicosenoyl-CoA) | (2E)-eicosenoyl-CoA + H2O -> 3-hydroxyeicosanoyl-CoA | mitochondria | 4.2.1.17 | HADHA | -
3-hydroxyacyl-CoA dehydrogenase (3-hydroxyeicosanoyl-CoA) | 3-hydroxyeicosanoyl-CoA + NAD+ -> 3-oxoeicosanoyl-CoA + H+ + NADH | mitochondria | 1.1.1.35, 1.1.1.211 | HSD17B10 and HADHA and HADH | -
acetyl-CoA C-acyltransferase (3-oxoeicosanoyl-CoA) | 3-oxoeicosanoyl-CoA + CoA -> acetyl-CoA + stearoyl-CoA | mitochondria | 2.3.1.16, 1.1.1.211 | HADHA and HADHB and ACAA2 | -
medium-chain acyl-CoA dehydrogenase (stearoyl-CoA) | FAD + stearoyl-CoA -> (2E)-octadecenoyl-CoA + FADH2 | mitochondria | 1.3.8.7, 1.3.8.8, 1.3.8.9, 1.3.99.- | ACADVL or ACADL or ACADM or ACAD9 | 20490924
hydroxyacyl-CoA dehydrogenase trifunctional multienzyme complex ((2E)-octadecenoyl-CoA) | (2E)-octadecenoyl-CoA + H2O -> 3-hydroxyoctadecanoyl-CoA | mitochondria | 4.2.1.17 | HADHA | 20490924
3-hydroxyacyl-CoA dehydrogenase (3-hydroxyoctadecanoyl-CoA) | 3-hydroxyoctadecanoyl-CoA + NAD+ -> 3-oxooctadecanoyl-CoA + H+ + NADH | mitochondria | 1.1.1.35, 1.1.1.211 | HSD17B10 and HADHA and HADH | 20490924
acetyl-CoA C-acyltransferase (3-oxooctadecanoyl-CoA) | 3-oxooctadecanoyl-CoA + CoA -> acetyl-CoA + palmitoyl-CoA | mitochondria | 2.3.1.16, 1.1.1.211 | HADHA and HADHB and ACAA2 | 20490924
palmitoyl-CoA:electron-transfer flavoprotein 2,3-oxidoreductase | FAD + palmitoyl-CoA -> (2E)-hexadecenoyl-CoA + FADH2 | mitochondria | 1.3.8.7, 1.3.8.8, 1.3.8.9, 1.3.99.- | ACADVL or ACADL or ACADM or ACAD9 | 13295225, 1540149, 17603022, 1774065, 3597357, 6240978, 7876265
(S)-3-Hydroxyhexadecanoyl-CoA hydro-lyase | (2E)-hexadecenoyl-CoA + H2O -> (S)-3-hydroxyhexadecanoyl-CoA | mitochondria | 4.2.1.17 | HADHA | 8012501, 8188243, 1550553
(S)-3-Hydroxyhexadecanoyl-CoA:NAD+ oxidoreductase | (S)-3-hydroxyhexadecanoyl-CoA + NAD+ -> 3-oxopalmitoyl-CoA + H+ + NADH | mitochondria | 1.1.1.35, 1.1.1.211 | HSD17B10 and HADHA and HADH | 10231530, 10329704, 1550553, 1651711, 7150615, 8188243, 8687463, 9553139
myristoyl-CoA:acetylCoA C-myristoyltransferase | 3-oxopalmitoyl-CoA + CoA -> acetyl-CoA + myristoyl-CoA | mitochondria | 2.3.1.16, 1.1.1.211 | HADHA and HADHB and ACAA2 | 10706581, 1121274, 1679347, 3194209, 6378901, 8241273
tetradecanoyl-CoA:electron-transfer flavoprotein 2,3-oxidoreductase | FAD + myristoyl-CoA -> (2E)-tetradecenoyl-CoA + FADH2 | mitochondria | 1.3.8.7, 1.3.8.8, 1.3.8.9, 1.3.99.-, 1.3.3.6 | ACADVL or ACOX3 or ACADL or ACADM or ACOX1 or ACAD9 | 13295225, 1540149, 17603022, 1774065, 3597357, 6240978, 7876265
(S)-3-Hydroxytetradecanoyl-CoA hydro-lyase | (2E)-tetradecenoyl-CoA + H2O -> (S)-3-hydroxytetradecanoyl-CoA | mitochondria | 4.2.1.17 | HADHA | 8012501, 8188243, 1550553
(S)-3-Hydroxytetradecanoyl-CoA:NAD+ oxidoreductase | (S)-3-hydroxytetradecanoyl-CoA + NAD+ -> 3-oxotetradecanoyl-CoA + H+ + NADH | mitochondria | 1.1.1.35, 1.1.1.211 | HSD17B10 and HADHA and HADH | 10231530, 10329704, 1550553, 1651711, 7150615, 8188243, 8687463, 9553139, 1550553
Lauroyl-CoA:acetyl-CoA C-acyltransferase | 3-oxotetradecanoyl-CoA + CoA -> acetyl-CoA + lauroyl-CoA | mitochondria | 2.3.1.16, 1.1.1.211 | HADHA and HADHB and ACAA2 | 1121274, 1679347, 3194209, 6378901, 8241273, 1550553
lauroyl-CoA:electron-transfer flavoprotein 2,3-oxidoreductase | FAD + lauroyl-CoA -> (2E)-dodecenoyl-CoA + FADH2 | mitochondria | 1.3.8.7, 1.3.8.8, 1.3.8.9, 1.3.99.-, 1.3.3.6 | ACADVL or ACADL or ACADM or ACAD9 | 13295225, 1540149, 17603022, 1774065, 3597357, 6240978, 7876265
(S)-3-Hydroxydodecanoyl-CoA hydro-lyase | (2E)-dodecenoyl-CoA + H2O -> (S)-3-hydroxydodecanoyl-CoA | mitochondria | 1.3.3.6, 4.2.1.17 | HADHA or ECHS1 | 17603022, 1774065, 3597357, 6240978, 7876265, 8012501, 8188243, 13295248
(S)-3-hydroxydodecanoyl-CoA:NAD+ oxidoreductase | (S)-3-hydroxydodecanoyl-CoA + NAD+ -> 3-oxododecanoyl-CoA + H+ + NADH | mitochondria | 1.1.1.35, 1.1.1.211 | HSD17B10 and HADHA and HADH | 10231530, 10329704, 1550553, 1651711, 7150615, 8188243, 8687463, 9553139, 8687463
Decanoyl-CoA:acetyl-CoA C-acyltransferase | 3-oxododecanoyl-CoA + CoA -> acetyl-CoA + decanoyl-CoA | mitochondria | 2.3.1.16, 1.1.1.211 | HADHA and HADHB and ACAA2 | 1121274, 1679347, 3194209, 6378901, 8241273, 1550553
decanoyl-CoA:electron-transfer flavoprotein 2,3-oxidoreductase | decanoyl-CoA + FAD -> (2E)-decenoyl-CoA + FADH2 | mitochondria | 1.3.8.7, 1.3.99.-, 1.3.3.6 | ACOX3 or ACOX1 or ACADM or ACAD9 | 13295225, 3597357, 17603022, 1774065, 6240978, 7876265
(S)-Hydroxydecanoyl-CoA hydro-lyase | (2E)-decenoyl-CoA + H2O -> (S)-hydroxydecanoyl-CoA | mitochondria | 4.2.1.17 | HADHA or ECHS1 | 8012501, 8188243, 13295248
(S)-hydroxydecanoyl-CoA:NAD+ oxidoreductase | (S)-hydroxydecanoyl-CoA + NAD+ -> 3-oxodecanoyl-CoA + H+ + NADH | mitochondria | 1.1.1.35, 1.1.1.211 | HSD17B10 and HADHA and HADH | 10231530, 10329704, 1550553, 1651711, 7150615, 8188243, 8687463, 9553139, 8687463
Octanoyl-CoA:acetyl-CoA C-acyltransferase | 3-oxodecanoyl-CoA + CoA -> acetyl-CoA + octanoyl-CoA | mitochondria | 2.3.1.16, 1.1.1.211 | HADHA and HADHB and ACAA2 | 1121274, 1679347, 3194209, 6378901, 8241273, 1550553
octanoyl-CoA:electron-transfer flavoprotein 2-oxidoreductase | FAD + octanoyl-CoA -> (2E)-octenoyl-CoA + FADH2 | mitochondria | 1.3.8.7, 1.3.99.-, 1.3.3.6 | ACOX3 or ACOX1 or ACADM or ACAD9 | 17603022, 1774065, 13295225, 3597357, 6240978, 7876265
(S)-Hydroxyoctanoyl-CoA hydro-lyase | (2E)-octenoyl-CoA + H2O -> (S)-hydroxyoctanoyl-CoA | mitochondria | 4.2.1.17 | HADHA or ECHS1 | 8012501, 8188243, 13295248
(S)-hydroxyoctanoyl-CoA:NAD+ oxidoreductase | (S)-hydroxyoctanoyl-CoA + NAD+ -> 3-oxooctanoyl-CoA + H+ + NADH | mitochondria | 1.1.1.35, 1.1.1.211 | HSD17B10 and HADHA and HADH | 10231530, 10329704, 1550553, 1651711, 7150615, 8188243, 8687463, 9553139, 8687463
Hexanoyl-CoA:acetyl-CoA C-acyltransferase | 3-oxooctanoyl-CoA + CoA -> acetyl-CoA + hexanoyl-CoA | mitochondria | 2.3.1.16, 1.1.1.211 | HADHA and HADHB and ACAA2 | 1121274, 1679347, 3194209, 6378901, 8241273, 1550553
hexanoyl-CoA:electron-transfer flavoprotein 2,3-oxidoreductase | FAD + hexanoyl-CoA -> (2E)-hexenoyl-CoA + FADH2 | mitochondria | 1.3.8.5, 1.3.3.6 | ACOX3 or ACOX1 or ACADSB | 13295225, 3597357, 17603022, 1774065, 6240978, 7876265
(S)-Hydroxyhexanoyl-CoA hydro-lyase | (2E)-hexenoyl-CoA + H2O -> (S)-hydroxyhexanoyl-CoA | mitochondria | 4.2.1.17 | HADHA or ECHS1 | 8012501, 8188243, 13295248
(S)-hydroxyhexanoyl-CoA:NAD+ oxidoreductase | (S)-hydroxyhexanoyl-CoA + NAD+ -> 3-oxohexanoyl-CoA + H+ + NADH | mitochondria | 1.1.1.35, 1.1.1.211 | HSD17B10 and HADHA and HADH | 10231530, 10329704, 1550553, 1651711, 7150615, 8188243, 8687463, 9553139, 8687463
butanoyl-CoA:acetyl-CoA C-butanoyltransferase | 3-oxohexanoyl-CoA + CoA -> acetyl-CoA + butyryl-CoA | mitochondria | 2.3.1.16, 1.1.1.211 | HADHA and HADHB and ACAA2 | 10806397, 1121274, 1679347, 1735445, 1979337, 2048733, 3194209, 6378901, 8241273, 1550553
enoyl-CoA hydratase ((9E)-tetradecenoyl-CoA) | (9E)-tetradecenoyl-CoA + 6 CoA + 5 FAD + 6 H2O + 6 NAD+ -> 7 acetyl-CoA + 5 FADH2 + 6 H+ + 6 NADH | mitochondria | 4.2.1.17, 1.1.1.35, 1.1.1.211, 1.3.8.7, 1.3.8.8, 1.3.8.9, 2.3.1.16 | ACAA1 or HSD17B10 or ACADVL or HADHA or ACADL or ACADM or ECHS1 or HADHB or HADH or ACAA2 or ACAD9 | -
enoyl-CoA hydratase ((13Z)-octadecenoyl-CoA) | (13Z)-octadecenoyl-CoA + 8 CoA + 7 FAD + 8 H2O + 8 NAD+ -> 9 acetyl-CoA + 7 FADH2 + 8 H+ + 8 NADH | mitochondria | 4.2.1.17, 1.1.1.35, 1.1.1.211, 1.3.8.7, 1.3.8.8, 1.3.8.9, 2.3.1.16 | ACAA1 or HSD17B10 or ACADVL or HADHA or ACADL or ACADM or ECHS1 or HADHB or HADH or ACAA2 or ACAD9 | -
enoyl-CoA hydratase ((9E)-octadecenoyl-CoA) | (9E)-octadecenoyl-CoA + 8 CoA + 7 FAD + 8 H2O + 8 NAD+ -> 9 acetyl-CoA + 7 FADH2 + 8 H+ + 8 NADH | mitochondria | 4.2.1.17, 1.1.1.35, 1.1.1.211, 1.3.8.7, 1.3.8.8, 1.3.8.9, 2.3.1.16 | ACAA1 or HSD17B10 or ACADVL or HADHA or ACADL or ACADM or ECHS1 or HADHB or HADH or ACAA2 or ACAD9 | -
enoyl-CoA hydratase ((7Z)-octadecenoyl-CoA) | (7Z)-octadecenoyl-CoA + 8 CoA + 7 FAD + 8 H2O + 8 NAD+ -> 9 acetyl-CoA + 7 FADH2 + 8 H+ + 8 NADH | mitochondria | 4.2.1.17, 1.1.1.35, 1.1.1.211, 1.3.8.7, 1.3.8.8, 1.3.8.9, 2.3.1.16 | ACAA1 or HSD17B10 or ACADVL or HADHA or ACADL or ACADM or ECHS1 or HADHB or HADH or ACAA2 or ACAD9 | -
enoyl-CoA hydratase ((6Z,9Z)-octadecadienoyl-CoA) | (6Z,9Z)-octadecadienoyl-CoA + 8 CoA + 6 FAD + 8 H2O + 8 NAD+ -> 9 acetyl-CoA + 6 FADH2 + 8 H+ + 8 NADH | mitochondria | 4.2.1.17, 1.1.1.35, 1.1.1.211, 1.3.8.7, 1.3.8.8, 1.3.8.9, 2.3.1.16 | ACAA1 or HSD17B10 or ACADVL or HADHA or ACADL or ACADM or ECHS1 or HADHB or HADH or ACAA2 or ACAD9 | -
enoyl-CoA hydratase (9-eicosenoyl-CoA) | 9-eicosenoyl-CoA + 9 CoA + 8 FAD + 9 H2O + 9 NAD+ -> 10 acetyl-CoA + 8 FADH2 + 9 H+ + 9 NADH | mitochondria | 4.2.1.17, 1.1.1.35, 1.1.1.211, 1.3.8.7, 1.3.8.8, 1.3.8.9, 2.3.1.16 | ACAA1 or HSD17B10 or ACADVL or HADHA or ACADL or ACADM or ECHS1 or HADHB or HADH or ACAA2 or ACAD9 | -
enoyl-CoA hydratase ((8Z,11Z)-eicosadienoyl-CoA) | (8Z,11Z)-eicosadienoyl-CoA + 9 CoA + 7 FAD + 9 H2O + 9 NAD+ -> 10 acetyl-CoA + 7 FADH2 + 9 H+ + 9 NADH | mitochondria | 4.2.1.17, 1.1.1.35, 1.1.1.211, 1.3.8.7, 1.3.8.8, 1.3.8.9, 2.3.1.16 | ACAA1 or HSD17B10 or ACADVL or HADHA or ACADL or ACADM or ECHS1 or HADHB or HADH or ACAA2 or ACAD9 | -
enoyl-CoA hydratase ((5Z,8Z,11Z)-eicosatrienoyl-CoA) | (5Z,8Z,11Z)-eicosatrienoyl-CoA + 9 CoA + 6 FAD + 9 H2O + 9 NAD+ -> 10 acetyl-CoA + 6 FADH2 + 9 H+ + 9 NADH | mitochondria | 4.2.1.17, 1.1.1.35, 1.1.1.211, 1.3.8.7, 1.3.8.8, 1.3.8.9, 2.3.1.16 | ACAA1 or HSD17B10 or ACADVL or HADHA or ACADL or ACADM or ECHS1 or HADHB or HADH or ACAA2 or ACAD9 | -
enoyl-CoA hydratase ((11Z)-docosenoyl-CoA) | (11Z)-docosenoyl-CoA + 10 CoA + 9 FAD + 10 H2O + 10 NAD+ -> 11 acetyl-CoA + 9 FADH2 + 10 H+ + 10 NADH | mitochondria | 4.2.1.17, 1.1.1.35, 1.1.1.211, 1.3.8.7, 1.3.8.8, 1.3.8.9, 2.3.1.16 | ACAA1 or HSD17B10 or ACADVL or HADHA or ACADL or ACADM or ECHS1 or HADHB or HADH or ACAA2 or ACAD9 | -
enoyl-CoA hydratase ((7Z,10Z,13Z,16Z)-docosatetraenoyl-CoA) | (7Z,10Z,13Z,16Z)-docosatetraenoyl-CoA + 10 CoA + 6 FAD + 10 H2O + 10 NAD+ -> 11 acetyl-CoA + 6 FADH2 + 10 H+ + 10 NADH | mitochondria | 4.2.1.17, 1.1.1.35, 1.1.1.211, 1.3.8.7, 1.3.8.8, 1.3.8.9, 2.3.1.16 | ACAA1 or HSD17B10 or ACADVL or HADHA or ACADL or ACADM or ECHS1 or HADHB or HADH or ACAA2 or ACAD9 | -
enoyl-CoA hydratase ((11Z,14Z)-eicosadienoyl-CoA) | (11Z,14Z)-eicosadienoyl-CoA + 9 CoA + 7 FAD + 9 H2O + 9 NAD+ -> 10 acetyl-CoA + 7 FADH2 + 9 H+ + 9 NADH | mitochondria | 4.2.1.17, 1.1.1.35, 1.1.1.211, 1.3.8.7, 1.3.8.8, 1.3.8.9, 2.3.1.16 | ACAA1 or HSD17B10 or ACADVL or HADHA or ACADL or ACADM or ECHS1 or HADHB or HADH or ACAA2 or ACAD9 | -
enoyl-CoA hydratase ((13Z,16Z)-docosadienoyl-CoA) | (13Z,16Z)-docosadienoyl-CoA + 10 CoA + 8 FAD + 10 H2O + 10 NAD+ -> 11 acetyl-CoA + 8 FADH2 + 10 H+ + 10 NADH | mitochondria | 4.2.1.17, 1.1.1.35, 1.1.1.211, 1.3.8.7, 1.3.8.8, 1.3.8.9, 2.3.1.16 | ACAA1 or HSD17B10 or ACADVL or HADHA or ACADL or ACADM or ECHS1 or HADHB or HADH or ACAA2 or ACAD9 | -
enoyl-CoA hydratase (10,13,16-docosatrienoyl-CoA) | 10,13,16-docosatrienoyl-CoA + 10 CoA + 7 FAD + 10 H2O + 10 NAD+ -> 11 acetyl-CoA + 7 FADH2 + 10 H+ + 10 NADH | mitochondria | 4.2.1.17, 1.1.1.35, 1.1.1.211, 1.3.8.7, 1.3.8.8, 1.3.8.9, 2.3.1.16 | ACAA1 or HSD17B10 or ACADVL or HADHA or ACADL or ACADM or ECHS1 or HADHB or HADH or ACAA2 or ACAD9 | -
enoyl-CoA hydratase ((8Z,11Z,14Z,17Z)-eicosatetraenoyl-CoA) | (8Z,11Z,14Z,17Z)-eicosatetraenoyl-CoA + 9 CoA + 5 FAD + 9 H2O + 9 NAD+ -> 10 acetyl-CoA + 5 FADH2 + 9 H+ + 9 NADH | mitochondria | 4.2.1.17, 1.1.1.35, 1.1.1.211, 1.3.8.7, 1.3.8.8, 1.3.8.9, 2.3.1.16 | ACAA1 or HSD17B10 or ACADVL or HADHA or ACADL or ACADM or ECHS1 or HADHB or HADH or ACAA2 or ACAD9 | -
enoyl-CoA hydratase ((5Z,8Z,11Z,14Z,17Z)-eicosapentaenoyl-CoA) | (5Z,8Z,11Z,14Z,17Z)-eicosapentaenoyl-CoA + 9 CoA + 4 FAD + 9 H2O + 9 NAD+ -> 10 acetyl-CoA + 4 FADH2 + 9 H+ + 9 NADH | mitochondria | 4.2.1.17, 1.1.1.35, 1.1.1.211, 1.3.8.7, 1.3.8.8, 1.3.8.9, 2.3.1.16 | ACAA1 or HSD17B10 or ACADVL or HADHA or ACADL or ACADM or ECHS1 or HADHB or HADH or ACAA2 or ACAD9 | -
enoyl-CoA hydratase ((7Z,10Z,13Z,16Z,19Z)-docosapentaenoyl-CoA) | (7Z,10Z,13Z,16Z,19Z)-docosapentaenoyl-CoA + 10 CoA + 5 FAD + 10 H2O + 10 NAD+ -> 11 acetyl-CoA + 5 FADH2 + 10 H+ + 10 NADH | mitochondria | 4.2.1.17, 1.1.1.35, 1.1.1.211, 1.3.8.7, 1.3.8.8, 1.3.8.9, 2.3.1.16 | ACAA1 or HSD17B10 or ACADVL or HADHA or ACADL or ACADM or ECHS1 or HADHB or HADH or ACAA2 or ACAD9 | -
enoyl-CoA hydratase ((4Z,7Z,10Z,13Z,16Z,19Z)-docosahexaenoyl-CoA) | (4Z,7Z,10Z,13Z,16Z,19Z)-docosahexaenoyl-CoA + 10 CoA + 4 FAD + 10 H2O + 10 NAD+ -> 11 acetyl-CoA + 4 FADH2 + 10 H+ + 10 NADH | mitochondria | 4.2.1.17, 1.1.1.35, 1.1.1.211, 1.3.8.7, 1.3.8.8, 1.3.8.9, 2.3.1.16 | ACAA1 or HSD17B10 or ACADVL or HADHA or ACADL or ACADM or ECHS1 or HADHB or HADH or ACAA2 or ACAD9 | -
enoyl-CoA hydratase ((11Z,14Z,17Z)-eicosatrienoyl-CoA) | (11Z,14Z,17Z)-eicosatrienoyl-CoA + 9 CoA + 6 FAD + 9 H2O + 9 NAD+ -> 10 acetyl-CoA + 6 FADH2 + 9 H+ + 9 NADH | mitochondria | 4.2.1.17, 1.1.1.35, 1.1.1.211, 1.3.8.7, 1.3.8.8, 1.3.8.9, 2.3.1.16 | ACAA1 or HSD17B10 or ACADVL or HADHA or ACADL or ACADM or ECHS1 or HADHB or HADH or ACAA2 or ACAD9 | -
enoyl-CoA hydratase (13,16,19-docosatrienoyl-CoA) | 13,16,19-docosatrienoyl-CoA + 10 CoA + 7 FAD + 10 H2O + 10 NAD+ -> 11 acetyl-CoA + 7 FADH2 + 10 H+ + 10 NADH | mitochondria | 4.2.1.17, 1.1.1.35, 1.1.1.211, 1.3.8.7, 1.3.8.8, 1.3.8.9, 2.3.1.16 | ACAA1 or HSD17B10 or ACADVL or HADHA or ACADL or ACADM or ECHS1 or HADHB or HADH or ACAA2 or ACAD9 | -
enoyl-CoA hydratase (10,13,16,19-docosatetraenoyl-CoA) | 10,13,16,19-docosatetraenoyl-CoA + 10 CoA + 6 FAD + 10 H2O + 10 NAD+ -> 11 acetyl-CoA + 6 FADH2 + 10 H+ + 10 NADH | mitochondria | 4.2.1.17, 1.1.1.35, 1.1.1.211, 1.3.8.7, 1.3.8.8, 1.3.8.9, 2.3.1.16 | ACAA1 or HSD17B10 or ACADVL or HADHA or ACADL or ACADM or ECHS1 or HADHB or HADH or ACAA2 or ACAD9 | -
enoyl-CoA hydratase ((6Z,9Z,12Z,15Z)-octadecatetraenoyl-CoA) | (6Z,9Z,12Z,15Z)-octadecatetraenoyl-CoA + 8 CoA + 4 FAD + 8 H2O + 8 NAD+ -> 9 acetyl-CoA + 4 FADH2 + 8 H+ + 8 NADH | mitochondria | 4.2.1.17, 1.1.1.35, 1.1.1.211, 1.3.8.7, 1.3.8.8, 1.3.8.9, 2.3.1.16 | ACAA1 or HSD17B10 or ACADVL or HADHA or ACADL or ACADM or ECHS1 or HADHB or HADH or ACAA2 or ACAD9 | -

Genes: ACADVL, ACADL, ACAD9, ACAD11, HADHA, HSD17B10, HADH, HADHB, ACAA2, ACADM, ACOX3, ACOX1, ECHS1, ACADSB, ACAA1

Subsystem: Beta oxidation of even-chain fatty acids (mitochondrial)